Glycosphingolipid biosynthesis-ganglio series in Homo sapiens
Subsystem of blankName (saracardoso/Metabolic_Models), a genome-scale metabolic model of Homo sapiens. It holds 32 reactions and 24 genes.

1. MAR00815, EC 2.4.1.92
   LacCer pool + UDP-N-acetyl-D-galactosamine -> GA2 + H+ + UDP  (cytosol)
   Genes: B4GALNT1
   KEGG R05938; MetaNetX MNXR108205

2. MAR00816, EC 2.4.1.62
   GA2 + UDP-galactose -> GA1 + H+ + UDP  (cytosol)
   Genes: B3GALT4
   KEGG R05956; MetaNetX MNXR109323

3. MAR00817, EC 2.4.99.4
   CMP-N-acetylneuraminate + GA1 -> CMP + GM1b + H+  (cytosol)
   Genes: ST3GAL1 or ST3GAL4 or ST3GAL2
   KEGG R05957; MetaNetX MNXR109963 Closed in the default model.

4. MAR00822, EC 2.4.99.-
   CMP-N-acetylneuraminate + GM1b -> CMP + GD1c + H+  (cytosol)
   Genes: ST8SIA5
   KEGG R05958; MetaNetX MNXR104587 Closed in the default model.

5. MAR00823, EC 2.4.99.-, 2.4.99.7
   CMP-N-acetylneuraminate + GM1b -> CMP + GD1a + H+  (cytosol)
   Genes: ST6GALNAC5 or ST6GALNAC4 or ST6GALNAC6 or ST6GALNAC3
   KEGG R05959; MetaNetX MNXR109964 Closed in the default model.

6. MAR00838, EC 3.2.1.18
   GD1a + H2O -> GM1 + N-acetylneuraminate  (cytosol)
   Genes: NEU2 or NEU3 or NEU4 or NEU1
   KEGG R06253; MetaNetX MNXR109025 Closed in the default model.

7. MAR00830, EC 3.2.1.23
   GM1 + H2O -> galactose + GM2  (cytosol)
   Genes: LCT and GLB1L and GLB1 and TMPPE
   KEGG R06010; MetaNetX MNXR109012, MNXR124157 Closed in the default model.

8. MAR00828, EC 3.2.1.52
   GM2 + H2O -> GM3 + N-acetylgalactosamine  (cytosol)
   Genes: HEXB or HEXD or HEXA
   KEGG R06004; MetaNetX MNXR108983

9. MAR00825, EC 3.2.1.18
   GM3 + H2O -> LacCer pool + N-acetylneuraminate  (cytosol)
   Genes: NEU2 or NEU3 or NEU4 or NEU1
   KEGG R05999; MetaNetX MNXR108206 Closed in the default model.

10. MAR00824, EC 2.4.99.9
   CMP-N-acetylneuraminate + LacCer pool -> CMP + GM3 + H+  (cytosol)
   Genes: ST3GAL5
   KEGG R05937; MetaNetX MNXR108203

11. MAR00827, EC 2.4.1.92
   GM3 + UDP-N-acetyl-D-galactosamine -> GM2 + H+ + UDP  (cytosol)
   Genes: B4GALNT1
   KEGG R05939; MetaNetX MNXR108982

12. MAR00829, EC 2.4.1.62
   GM2 + UDP-galactose -> GM1 + H+ + UDP  (cytosol)
   Genes: B3GALT4
   KEGG R05941; MetaNetX MNXR109010

13. MAR00837, EC 2.4.99.4
   CMP-N-acetylneuraminate + GM1 -> CMP + GD1a + H+  (cytosol)
   Genes: ST3GAL1 or ST3GAL4 or ST3GAL2
   KEGG R05942; MetaNetX MNXR109023

14. MAR00839, EC 2.4.99.-
   CMP-N-acetylneuraminate + GD1a -> CMP + GT1a + H+  (cytosol)
   Genes: ST8SIA5
   KEGG R05943; MetaNetX MNXR109029 Closed in the default model.

15. MAR00854, EC 2.4.99.8
   CMP-N-acetylneuraminate + GT1a -> CMP + GQ1b + H+  (cytosol)
   Genes: ST8SIA1
   KEGG R05995; MetaNetX MNXR109325

16. MAR00847, EC 3.2.1.18
   GQ1b + H2O -> GT1b + N-acetylneuraminate  (cytosol)
   Genes: NEU2 or NEU3 or NEU4 or NEU1
   KEGG R05996; MetaNetX MNXR109327 Closed in the default model.

17. MAR00845, EC 3.2.1.18
   GT1b + H2O -> GD1b + N-acetylneuraminate  (cytosol)
   Genes: NEU2 or NEU3 or NEU4 or NEU1
   KEGG R05998; MetaNetX MNXR109328 Closed in the default model.

18. MAR00844, EC 2.4.99.4
   CMP-N-acetylneuraminate + GD1b -> CMP + GT1b + H+  (cytosol)
   Genes: ST3GAL1 or ST3GAL4 or ST3GAL2
   KEGG R05949; MetaNetX MNXR104548 Closed in the default model.

19. MAR00846, EC 2.4.99.-
   CMP-N-acetylneuraminate + GT1b -> CMP + GQ1b + H+  (cytosol)
   Genes: ST8SIA5
   KEGG R05950; MetaNetX MNXR109326 Closed in the default model.

20. MAR00848, EC 2.4.99.-
   CMP-N-acetylneuraminate + GT1b -> CMP + GQ1balpha + H+  (cytosol)
   Genes: ST6GALNAC6
   KEGG R05951; MetaNetX MNXR104575

21. MAR00853, EC 2.4.99.8
   CMP-N-acetylneuraminate + GD1a -> CMP + GT1b + H+  (cytosol)
   Genes: ST8SIA1
   KEGG R06000; MetaNetX MNXR109030

22. MAR00852, EC 2.4.99.8
   CMP-N-acetylneuraminate + GM1 -> CMP + GD1b + H+  (cytosol)
   Genes: ST8SIA1
   KEGG R06005; MetaNetX MNXR109024

23. MAR00850, EC 3.2.1.18
   GM2 + H2O -> GA2 + N-acetylneuraminate  (cytosol)
   Genes: NEU2 or NEU3 or NEU4 or NEU1
   KEGG R06012; MetaNetX MNXR109013 Closed in the default model.

24. MAR00821, EC 3.2.1.52
   GA2 + H2O -> LacCer pool + N-acetylgalactosamine  (cytosol)
   Genes: HEXB or HEXD or HEXA
   KEGG R06001; MetaNetX MNXR108207

25. MAR00849, EC 2.4.99.9
   CMP-N-acetylneuraminate + GA2 -> CMP + GM2 + H+  (cytosol)
   Genes: ST6GALNAC2 or ST3GAL5
   KEGG R06007; MetaNetX MNXR109009 Closed in the default model.

26. MAR00851, EC 2.4.99.8
   CMP-N-acetylneuraminate + GM2 -> CMP + GD2 + H+  (cytosol)
   Genes: ST8SIA1
   KEGG R06009; MetaNetX MNXR109011

27. MAR00843, EC 2.4.1.62
   GD2 + UDP-galactose -> GD1b + H+ + UDP  (cytosol)
   Genes: B3GALT4
   KEGG R05948; MetaNetX MNXR96162

28. MAR00841, EC 2.4.99.8
   CMP-N-acetylneuraminate + GM3 -> CMP + GD3 + H+  (cytosol)
   Genes: ST8SIA1
   KEGG R05940; MetaNetX MNXR108981

29. MAR00842, EC 2.4.1.92
   GD3 + UDP-N-acetyl-D-galactosamine -> GD2 + H+ + UDP  (cytosol)
   Genes: B4GALNT1
   KEGG R05946; MetaNetX MNXR99981 Closed in the default model.

30. MAR00855, EC 2.4.99.8, 2.4.99.-
   CMP-N-acetylneuraminate + GD3 -> CMP + GT3 + H+  (cytosol)
   Genes: ST8SIA5 or ST8SIA1
   KEGG R05947; MetaNetX MNXR109961

31. MAR00819, EC 3.2.1.23
   GA1 + H2O -> GA2 + galactose  (cytosol)
   Genes: LCT and GLB1L and GLB1 and TMPPE
   KEGG R05994; MetaNetX MNXR109324

32. MAR00820, EC 2.4.99.9
   CMP-N-acetylneuraminate + GA1 -> CMP + GM1 + H+  (cytosol)
   Genes: ST3GAL5
   KEGG R06003; MetaNetX MNXR109022

Genes: B4GALNT1, B3GALT4, ST3GAL1, ST3GAL4, ST3GAL2, LCT, GLB1L, GLB1, TMPPE, ST3GAL5, HEXB, HEXD, HEXA, ST8SIA5, ST6GALNAC5, ST6GALNAC4, ST6GALNAC6, ST6GALNAC3, NEU2, NEU3, NEU4, NEU1, ST8SIA1, ST6GALNAC2